One subsystem of Coccomyxa_subellipsoidea_C-169_SEED_model (dengxiao01/model_contorl), a genome-scale metabolic model of Coccomyxa subellipsoidea: 9 reactions and 4 genes.
The model file names no subsystems; reactions are grouped by the subsystem or pathway that their identifiers have in BiGG, VMH, KEGG or MetaCyc, so a group may be only a fragment of its pathway.

1. acyl coenzyme A ligase d0, EC 6.2.1.3
   ATP + CoA + Myristic acid -> PPi + AMP + H+ + Myristoyl-CoA  (stroma_0)
   Genes: 54281 or 28164 or 54565 or 60008

2. acyl coenzyme A ligase r0, EC 6.2.1.3
   ATP + CoA + Myristic acid -> PPi + AMP + H+ + Myristoyl-CoA  (endoplasmic_Reticulum_0)
   Genes: 54281 or 28164 or 54565 or 60008

3. acyl coenzyme A ligase x0, EC 6.2.1.3
   ATP + CoA + Myristic acid -> PPi + AMP + H+ + Myristoyl-CoA  (peroxisome_0)
   Genes: 54281 or 28164 or 54565 or 60008

4. acyl coenzyme A ligase d0, EC 6.2.1.3
   ATP + CoA + ocdca -> PPi + AMP + H+ + strcoa  (stroma_0)
   Genes: 54281 or 28164 or 54565 or 60008

5. acyl coenzyme A ligase r0, EC 6.2.1.3
   ATP + CoA + ocdca -> PPi + AMP + H+ + strcoa  (endoplasmic_Reticulum_0)
   Genes: 54281 or 28164 or 54565 or 60008

6. acyl coenzyme A ligase x0, EC 6.2.1.3
   ATP + CoA + ocdca -> PPi + AMP + H+ + strcoa  (peroxisome_0)
   Genes: 54281 or 28164 or 54565 or 60008

7. acyl coenzyme A ligase d0, EC 6.2.1.3
   ATP + CoA + Docosanoate -> PPi + AMP + H+ + Behenoyl-CoA  (stroma_0)
   Genes: 54281 or 28164 or 54565 or 60008

8. acyl coenzyme A ligase r0, EC 6.2.1.3
   ATP + CoA + Docosanoate -> PPi + AMP + H+ + Behenoyl-CoA  (endoplasmic_Reticulum_0)
   Genes: 54281 or 28164 or 54565 or 60008

9. acyl coenzyme A ligase x0, EC 6.2.1.3
   ATP + CoA + Docosanoate -> PPi + AMP + H+ + Behenoyl-CoA  (peroxisome_0)
   Genes: 54281 or 28164 or 54565 or 60008

Subsystem: long-chain fatty acid activation